Metabolic pathways - Synechococcus sp. RCC307 (part 4 of 6)
KEGG pathway syr01100
Organism: Synechococcus sp. RCC307 (Prokaryotes > Bacteria > Cyanobacteriota > Synechococcus)
Genes are placed on KEGG's reference pathway by orthology. The organism may not use every step.

Thiamine biosynthesis, prokaryotes, AIR (+ DXP/glycine) => TMP/TPP (module M00895, partly present):
3) New starting compound: Glycine <=> Iminoglycine. Glycine + Oxygen <=> Iminoglycine + Hydrogen peroxide (R07463, EC 1.4.3.19). Catalysed by glycine oxidase: SynRCC307_2376.
4) 1-Deoxy-D-xylulose 5-phosphate + Iminoglycine + Thiocarboxy-[sulfur-carrier protein] <=> 2-[(2R,5Z)-2-Carboxy-4-methylthiazol-5(2H)-ylidene]ethyl phosphate. 1-Deoxy-D-xylulose 5-phosphate + Iminoglycine + Thiocarboxy-[sulfur-carrier protein] <=> 2-[(2R,5Z)-2-Carboxy-4-methylthiazol-5(2H)-ylidene]ethyl phosphate + Sulfur-carrier protein + 2 H2O (R10247, EC 2.8.1.10). Catalysed by thiazole synthase: thiG (SynRCC307_0056).
5) 2-[(2R,5Z)-2-Carboxy-4-methylthiazol-5(2H)-ylidene]ethyl phosphate <=> 2-(2-Carboxy-4-methylthiazol-5-yl)ethyl phosphate. Reaction R09977. No gene is listed for this step.
6) New starting compound: Aminoimidazole ribotide <=> 4-Amino-2-methyl-5-(phosphooxymethyl)pyrimidine. Aminoimidazole ribotide + S-Adenosyl-L-methionine <=> 4-Amino-2-methyl-5-(phosphooxymethyl)pyrimidine + 5'-Deoxyadenosine + L-Methionine + Formate + CO (R03472, EC 4.1.99.17). Catalysed by phosphomethylpyrimidine synthase: thiC (SynRCC307_0129).
7) 4-Amino-2-methyl-5-(phosphooxymethyl)pyrimidine <=> 4-Amino-5-hydroxymethyl-2-methylpyrimidine diphosphate. Reaction R04509. No gene is listed for this step.
8) 4-Amino-5-hydroxymethyl-2-methylpyrimidine diphosphate + 2-(2-Carboxy-4-methylthiazol-5-yl)ethyl phosphate <=> Thiamin monophosphate. 4-Amino-5-hydroxymethyl-2-methylpyrimidine diphosphate + 2-(2-Carboxy-4-methylthiazol-5-yl)ethyl phosphate <=> Thiamin monophosphate + Diphosphate + CO2 (R10712, EC 2.5.1.3). Catalysed by thiamine-phosphate pyrophosphorylase: thiE (SynRCC307_1737).
9) Thiamin monophosphate <=> Thiamin diphosphate. ATP + Thiamin monophosphate <=> ADP + Thiamin diphosphate (R00617, EC 2.7.4.16). Catalysed by thiamine-monophosphate kinase: thiL (SynRCC307_0029).

Deoxyribonucleotide biosynthesis, ADP/GDP/CDP/UDP => dATP/dGTP/dCTP/dUTP (module M00053, partly present):
1) ADP <=> dADP. Reaction R02017. No gene is listed for this step.
2) dADP <=> dATP. ATP + dADP <=> ADP + dATP (R01137, EC 2.7.4.6). Catalysed by nucleoside-diphosphate kinase: ndk.
3) New starting compound: GDP <=> dGDP. Reaction R02019. No gene is listed for this step.
4) dGDP <=> dGTP. ATP + dGDP <=> ADP + dGTP (R01857, EC 2.7.4.6). Catalysed by nucleoside-diphosphate kinase: ndk.
5) New starting compound: CDP <=> dCDP. Reaction R02024. No gene is listed for this step.
6) dCDP <=> dCTP. ATP + dCDP <=> ADP + dCTP (R02326, EC 2.7.4.6). Catalysed by nucleoside-diphosphate kinase: ndk.
7) New starting compound: UDP <=> dUDP. Reaction R02018. No gene is listed for this step.
8) dUDP <=> dUTP. ATP + dUDP <=> ADP + dUTP (R02331, EC 2.7.4.6). Catalysed by nucleoside-diphosphate kinase: ndk.

Pantothenate biosynthesis, valine/L-aspartate => pantothenate (module M00119, partly present):
1) L-Valine <=> 3-Methyl-2-oxobutanoic acid. Reaction R01214 (ilvE), as in step 5 of module M00019.
2) 3-Methyl-2-oxobutanoic acid <=> 2-Dehydropantoate. 5,10-Methylenetetrahydrofolate + 3-Methyl-2-oxobutanoic acid + H2O <=> Tetrahydrofolate + 2-Dehydropantoate (R01226, EC 2.1.2.11). Catalysed by 3-methyl-2-oxobutanoate hydroxymethyltransferase: panB (SynRCC307_0599).
3) 2-Dehydropantoate <=> (R)-Pantoate. Reaction R02472. No gene is listed for this step.
4) New starting compound: L-Aspartate <=> beta-Alanine. L-Aspartate <=> beta-Alanine + CO2 (R00489, EC 4.1.1.15). Catalysed by glutamate decarboxylase: gadA (SynRCC307_1544).
5) (R)-Pantoate + beta-Alanine <=> Pantothenate. ATP + (R)-Pantoate + beta-Alanine <=> AMP + Diphosphate + Pantothenate (R02473, EC 6.3.2.1). Catalysed by pantoate ligase / CMP/dCMP kinase: SynRCC307_2069.

Pyridoxal phosphate biosynthesis, erythrose-4P => pyridoxal-P (module M00124, partly present):
1) D-Erythrose 4-phosphate <=> 4-Phospho-D-erythronate. Reaction R01825. No gene is listed for this step.
2) 4-Phospho-D-erythronate <=> 2-Oxo-3-hydroxy-4-phosphobutanoate. Reaction R04210. No gene is listed for this step.
3) 2-Oxo-3-hydroxy-4-phosphobutanoate <=> O-Phospho-4-hydroxy-L-threonine. Reaction R05085. No gene is listed for this step.
4) O-Phospho-4-hydroxy-L-threonine <=> 2-Amino-3-oxo-4-phosphonooxybutyrate. O-Phospho-4-hydroxy-L-threonine + NAD+ <=> 2-Amino-3-oxo-4-phosphonooxybutyrate + NADH + H+ (R05681, EC 1.1.1.262). Catalysed by 4-hydroxythreonine-4-phosphate dehydrogenase: pdxA (SynRCC307_0033).
5) 2-Amino-3-oxo-4-phosphonooxybutyrate <=> 3-Amino-2-oxopropyl phosphate. 2-Amino-3-oxo-4-phosphonooxybutyrate <=> 3-Amino-2-oxopropyl phosphate + CO2 (R07406, EC 1.1.1.262). Catalysed by 4-hydroxythreonine-4-phosphate dehydrogenase: pdxA.
6) 3-Amino-2-oxopropyl phosphate <=> Pyridoxine phosphate. 3-Amino-2-oxopropyl phosphate + 1-Deoxy-D-xylulose 5-phosphate <=> Pyridoxine phosphate + Orthophosphate + 2 H2O (R05838, EC 2.6.99.2). Catalysed by pyridoxine 5-phosphate synthase: pdxJ (SynRCC307_1553).
7) Pyridoxine phosphate <=> Pyridoxal phosphate. Pyridoxine phosphate + Oxygen <=> Hydrogen peroxide + Pyridoxal phosphate (R00278, EC 1.4.3.5). Catalysed by pyridoxamine 5'-phosphate oxidase: SynRCC307_1504.

Pyrimidine deoxyribonucleotide biosynthesis, UDP => dTTP (module M00938, partly present):
1) UDP <=> dUDP. Reaction R02018. No gene is listed for this step.
2) dUDP <=> dUTP. Reaction R02331 (ndk), as in step 8 of module M00053.
3) dUTP <=> dUMP. Reaction R02100. No gene is listed for this step.
4) dUMP <=> dTMP. 5,10-Methylenetetrahydrofolate + dUMP + NADPH + H+ <=> Tetrahydrofolate + dTMP + NADP+ (R06613, EC 2.1.1.148). Catalysed by thymidylate synthase (FAD): thyX (SynRCC307_2347).
5) dTMP <=> dTDP. ATP + dTMP <=> ADP + dTDP (R02094, EC 2.7.4.9). Catalysed by dTMP kinase: tmk (SynRCC307_0254).
6) dTDP <=> dTTP. ATP + dTDP <=> ADP + dTTP (R02093, EC 2.7.4.6). Catalysed by nucleoside-diphosphate kinase: ndk.

Adenine ribonucleotide degradation, AMP => Urate (module M00958, partly present):
1) AMP <=> IMP. Reaction R00181. No gene is listed for this step.
2) IMP <=> Inosine. IMP + H2O <=> Inosine + Orthophosphate (R01126, EC 3.1.3.5). Catalysed by 5'/3'-nucleotidase: surE (SynRCC307_1740).
3) From the substrate of step 1: AMP <=> Adenosine. AMP + H2O <=> Adenosine + Orthophosphate (R00183, EC 3.1.3.5). Catalysed by 5'/3'-nucleotidase: surE.
4) Adenosine <=> Inosine. Adenosine + H2O <=> Inosine + Ammonia (R01560, EC 3.5.4.4). Catalysed by purine-nucleoside/S-methyl-5'-thioadenosine phosphorylase / adenosine deaminase: SynRCC307_1590.
5) Inosine <=> Hypoxanthine. Inosine + Orthophosphate <=> Hypoxanthine + alpha-D-Ribose 1-phosphate (R01863, EC 2.4.2.1). Catalysed by purine-nucleoside/S-methyl-5'-thioadenosine phosphorylase / adenosine deaminase: SynRCC307_1590.
6) Hypoxanthine <=> Xanthine. Reaction R01768 or R01769. No gene is listed for this step.
7) Xanthine <=> Urate. Reaction R02103 or R02107. No gene is listed for this step.

Phenylalanine biosynthesis, chorismate => phenylpyruvate => phenylalanine (module M00024, partly present):
1) Chorismate <=> Prephenate (R01715, EC 5.4.99.5). Catalysed by chorismate mutase: aroH (SynRCC307_0643).
2) Prephenate <=> Phenylpyruvate. Prephenate <=> Phenylpyruvate + H2O + CO2 (R01373, EC 4.2.1.51). Catalysed by prephenate dehydratase: pheA (SynRCC307_2174).
3) Phenylpyruvate <=> L-Phenylalanine. L-Phenylalanine + 2-Oxoglutarate <=> Phenylpyruvate + L-Glutamate (R00694, EC 2.6.1.1, 2.6.1.9). Catalysed by aspartate aminotransferase: aspC (SynRCC307_1458); histidinol-phosphate aminotransferase: hisC.

GABA (gamma-Aminobutyrate) shunt (module M00027, partly present):
1) L-Glutamate <=> 4-Aminobutanoate. L-Glutamate <=> 4-Aminobutanoate + CO2 (R00261, EC 4.1.1.15). Catalysed by glutamate decarboxylase: gadA.
2) 4-Aminobutanoate <=> Succinate semialdehyde. Reaction R01648 or R10178. No gene is listed for this step.
3) Succinate semialdehyde <=> Succinate. Succinate semialdehyde + NAD+ + H2O <=> Succinate + NADH + H+ (R00713, EC 1.2.1.16). Catalysed by succinate-semialdehyde dehydrogenase / glutarate-semialdehyde dehydrogenase: SynRCC307_1988. Alternatively: Succinate semialdehyde + NADP+ + H2O <=> Succinate + NADPH + H+ (R00714, EC 1.2.1.16, 1.2.1.79). Catalysed by succinate-semialdehyde dehydrogenase / glutarate-semialdehyde dehydrogenase: SynRCC307_1988.

C10-C20 isoprenoid biosynthesis, bacteria (module M00364, partly present):
1) Dimethylallyl diphosphate + Isopentenyl diphosphate <=> Geranyl diphosphate. Dimethylallyl diphosphate + Isopentenyl diphosphate <=> Diphosphate + Geranyl diphosphate (R01658, EC 2.5.1.1). Catalysed by geranylgeranyl diphosphate synthase, type II: crtE (SynRCC307_0751).
2) Geranyl diphosphate + Isopentenyl diphosphate <=> trans,trans-Farnesyl diphosphate. Geranyl diphosphate + Isopentenyl diphosphate <=> Diphosphate + trans,trans-Farnesyl diphosphate (R02003, EC 2.5.1.10). Catalysed by geranylgeranyl diphosphate synthase, type II: crtE.
3) trans,trans-Farnesyl diphosphate + Isopentenyl diphosphate <=> Geranylgeranyl diphosphate. trans,trans-Farnesyl diphosphate + Isopentenyl diphosphate <=> Diphosphate + Geranylgeranyl diphosphate (R02061, EC 2.5.1.29). Catalysed by geranylgeranyl diphosphate synthase, type II: crtE.

C1-unit interconversion, prokaryotes (module M00140, partly present):
1) Tetrahydrofolate <=> 5,10-Methylenetetrahydrofolate. Reaction R00945 (glyA), as in step 6 of module M00532.
2) 5,10-Methylenetetrahydrofolate <=> 5,10-Methenyltetrahydrofolate. 5,10-Methylenetetrahydrofolate + NADP+ <=> 5,10-Methenyltetrahydrofolate + NADPH (R01220, EC 1.5.1.5). Catalysed by methylenetetrahydrofolate dehydrogenase (NADP+) / methenyltetrahydrofolate cyclohydrolase: folD (SynRCC307_0749).
3) 5,10-Methenyltetrahydrofolate <=> 10-Formyltetrahydrofolate. 5,10-Methenyltetrahydrofolate + H2O <=> 10-Formyltetrahydrofolate + H+ (R01655, EC 3.5.4.9). Catalysed by methylenetetrahydrofolate dehydrogenase (NADP+) / methenyltetrahydrofolate cyclohydrolase: folD.
4) 10-Formyltetrahydrofolate <=> Tetrahydrofolate. Reaction R00943. No gene is listed for this step.

Isoleucine biosynthesis, pyruvate => 2-oxobutanoate (module M00535, partly present):
1) Pyruvate <=> (R)-2-Methylmalate. Reaction R07399. No gene is listed for this step.
2) (R)-2-Methylmalate <=> 2-Methylmaleate. (R)-2-Methylmalate <=> 2-Methylmaleate + H2O (R03896, EC 4.2.1.35). Catalysed by 3-isopropylmalate/(R)-2-methylmalate dehydratase large subunit: leuC; 3-isopropylmalate/(R)-2-methylmalate dehydratase small subunit: leuD.
3) 2-Methylmaleate <=> D-erythro-3-Methylmalate. 2-Methylmaleate + H2O <=> D-erythro-3-Methylmalate (R03898, EC 4.2.1.35). Catalysed by 3-isopropylmalate/(R)-2-methylmalate dehydratase large subunit: leuC; 3-isopropylmalate/(R)-2-methylmalate dehydratase small subunit: leuD.
4) D-erythro-3-Methylmalate <=> 2-Oxobutanoate. 2-Oxobutanoate + CO2 + NADH + H+ <=> D-erythro-3-Methylmalate + NAD+ (R00994, EC 1.1.1.85). Catalysed by 3-isopropylmalate dehydrogenase: leuB.

Guanine ribonucleotide degradation, GMP => Urate (module M00959, partly present):
1) GMP <=> Guanosine. GMP + H2O <=> Guanosine + Orthophosphate (R01227, EC 3.1.3.5). Catalysed by 5'/3'-nucleotidase: surE.
2) Guanosine <=> Guanine. Guanosine + Orthophosphate <=> Guanine + alpha-D-Ribose 1-phosphate (R02147, EC 2.4.2.1). Catalysed by purine-nucleoside/S-methyl-5'-thioadenosine phosphorylase / adenosine deaminase: SynRCC307_1590.
3) Guanine <=> Xanthine. Guanine + H2O <=> Xanthine + Ammonia (R01676, EC 3.5.4.3). Catalysed by guanine deaminase: SynRCC307_2501.
4) Xanthine <=> Urate. Reaction R02103 or R02107. No gene is listed for this step.

GDP-D-Rha4N biosynthesis, Fru-6P => GDP-D-Rha4N (module M01006, partly present):
1) D-Fructose 6-phosphate <=> D-Mannose 6-phosphate. D-Mannose 6-phosphate <=> D-Fructose 6-phosphate (R00772, EC 5.3.1.8). Catalysed by mannose-6-phosphate isomerase: SynRCC307_1559; mannose-1-phosphate guanylyltransferase / mannose-6-phosphate isomerase: manC (SynRCC307_0649).
2) D-Mannose 6-phosphate <=> D-Mannose 1-phosphate. Reaction R01818. No gene is listed for this step.
3) D-Mannose 1-phosphate <=> GDP-mannose. GTP + D-Mannose 1-phosphate <=> Diphosphate + GDP-mannose (R00885, EC 2.7.7.13). Catalysed by mannose-1-phosphate guanylyltransferase / mannose-6-phosphate isomerase: manC.
4) GDP-mannose <=> GDP-4-dehydro-6-deoxy-D-mannose. Reaction R00888 (gmd), as in step 1 of module M01016.
5) GDP-4-dehydro-6-deoxy-D-mannose <=> GDP-4-amino-4,6-dideoxy-alpha-D-mannose. Reaction R10460. No gene is listed for this step.

Acylglycerol degradation (module M00098, partly present):
1) Triacylglycerol <=> 1,2-Diacyl-sn-glycerol. Triacylglycerol + H2O <=> 1,2-Diacyl-sn-glycerol + Fatty acid (R02250, EC 3.1.1.3). Catalysed by triacylglycerol lipase: SynRCC307_1597.
2) 1,2-Diacyl-sn-glycerol <=> 1-Acylglycerol. 1,2-Diacyl-sn-glycerol + H2O <=> 1-Acylglycerol + Fatty acid (R02687, EC 3.1.1.3). Catalysed by triacylglycerol lipase: SynRCC307_1597.
3) 1-Acylglycerol <=> Glycerol. Reaction R01351. No gene is listed for this step.

Glycogen degradation, glycogen => glucose-6P (module M00855, partly present):
1) Starch <=> D-Glucose 1-phosphate. Starch + Orthophosphate <=> Amylose + D-Glucose 1-phosphate (R02111, EC 2.4.1.1). Catalysed by glycogen phosphorylase: SynRCC307_0140; 4-alpha-glucanotransferase: malQ (SynRCC307_0775).
2) D-Glucose 1-phosphate <=> D-Glucose 6-phosphate (R08639, EC 5.4.2.2). Catalysed by phosphoglucomutase: pmg.

Further reactions:
- Phosphoenolpyruvate <=> Oxaloacetate. Orthophosphate + Oxaloacetate <=> H2O + Phosphoenolpyruvate + CO2 (R00345, EC 4.1.1.31). Catalysed by phosphoenolpyruvate carboxylase: ppc (SynRCC307_2090).
- 2-Methyl-6-phytylquinol <=> 2,3-Dimethyl-5-phytylquinol. 2-Methyl-6-phytylquinol + S-Adenosyl-L-methionine <=> 2,3-Dimethyl-5-phytylquinol + S-Adenosyl-L-homocysteine (R07501, EC 2.1.1.295). Catalysed by MPBQ/MSBQ methyltransferase: SynRCC307_2173.
- 6-Geranylgeranyl-2-methylbenzene-1,4-diol <=> 6-Geranylgeranyl-2,3-dimethylbenzene-1,4-diol. S-Adenosyl-L-methionine + 6-Geranylgeranyl-2-methylbenzene-1,4-diol <=> S-Adenosyl-L-homocysteine + 6-Geranylgeranyl-2,3-dimethylbenzene-1,4-diol (R10710, EC 2.1.1.295). Catalysed by MPBQ/MSBQ methyltransferase: SynRCC307_2173.
- trans-Anhydromevalonate 5-phosphate <=> Isopentenyl phosphate. trans-Anhydromevalonate 5-phosphate <=> Isopentenyl phosphate + CO2 (R12895, EC 4.1.1.126). Catalysed by flavin prenyltransferase: SynRCC307_1479.
- 5-Oxopentanoate <=> Glutarate. 5-Oxopentanoate + NAD+ + H2O <=> Glutarate + NADH + H+ (R02401, EC 1.2.1.20). Catalysed by succinate-semialdehyde dehydrogenase / glutarate-semialdehyde dehydrogenase: SynRCC307_1988.
- UDP-N-acetyl-alpha-D-glucosamine <=> UDP-3-O-(3-hydroxytetradecanoyl)-N-acetylglucosamine. (3R)-3-Hydroxytetradecanoyl-[acyl-carrier protein] + UDP-N-acetyl-alpha-D-glucosamine <=> Acyl-carrier protein + UDP-3-O-(3-hydroxytetradecanoyl)-N-acetylglucosamine (R04567, EC 2.3.1.129). Catalysed by UDP-N-acetylglucosamine acyltransferase: lpxA (SynRCC307_1816).
- UDP-3-O-(3-hydroxytetradecanoyl)-N-acetylglucosamine <=> UDP-3-O-(3-hydroxytetradecanoyl)-D-glucosamine. UDP-3-O-(3-hydroxytetradecanoyl)-N-acetylglucosamine + H2O <=> UDP-3-O-(3-hydroxytetradecanoyl)-D-glucosamine + Acetate (R04587, EC 3.5.1.108). Catalysed by UDP-3-O-[3-hydroxymyristoyl] N-acetylglucosamine deacetylase: lpxC (SynRCC307_1818).
- UDP-3-O-(3-hydroxytetradecanoyl)-D-glucosamine <=> UDP-2,3-bis(3-hydroxytetradecanoyl)glucosamine. UDP-3-O-(3-hydroxytetradecanoyl)-D-glucosamine + (3R)-3-Hydroxytetradecanoyl-[acyl-carrier protein] <=> UDP-2,3-bis(3-hydroxytetradecanoyl)glucosamine + Acyl-carrier protein (R04550, EC 2.3.1.191). Catalysed by UDP-3-O-[3-hydroxymyristoyl] glucosamine N-acyltransferase: lpxD (SynRCC307_0998).
- UDP-2,3-bis(3-hydroxytetradecanoyl)glucosamine + Lipid X <=> Lipid A disaccharide. UDP-2,3-bis(3-hydroxytetradecanoyl)glucosamine + Lipid X <=> UDP + Lipid A disaccharide (R04606, EC 2.4.1.182). Catalysed by lipid-A-disaccharide synthase: lpxB (SynRCC307_1815).
- D-Ribulose 1-phosphate <=> Glycerone phosphate. D-Ribulose 1-phosphate <=> Glycerone phosphate + Glycolaldehyde (R12696, EC 4.1.2.17). Catalysed by L-fuculose-phosphate aldolase: fucA (SynRCC307_2010).
- Chorismate <=> 4-Hydroxybenzoate. 4-Hydroxybenzoate + Pyruvate <=> Chorismate (R01302, EC 4.1.3.40). Catalysed by chorismate lyase: SynRCC307_2401.
- 4-Hydroxybenzoate + all-trans-Polyprenyl diphosphate <=> 4-Hydroxy-3-polyprenylbenzoate. all-trans-Polyprenyl diphosphate + 4-Hydroxybenzoate <=> 4-Hydroxy-3-polyprenylbenzoate + Diphosphate (R05000, EC 2.5.1.39). Catalysed by 4-hydroxybenzoate polyprenyltransferase: ubiA (SynRCC307_0686).
- 4-Hydroxy-3-polyprenylbenzoate <=> 2-Polyprenylphenol. 2-Polyprenylphenol + CO2 <=> 4-Hydroxy-3-polyprenylbenzoate (R04985, EC 4.1.1.98). Catalysed by 4-hydroxy-3-polyprenylbenzoate decarboxylase: ubiD (SynRCC307_1154); flavin prenyltransferase: SynRCC307_1479.
- 2-Polyprenyl-6-methoxyphenol <=> 2-Methoxy-6-all-trans-polyprenyl-1,4-benzoquinol. 2-Polyprenyl-6-methoxyphenol + Oxygen <=> 2-Methoxy-6-all-trans-polyprenyl-1,4-benzoquinol + H2O (R12658, EC 1.14.13.-). Catalysed by 2-octaprenyl-6-methoxyphenol hydroxylase: ubiH (SynRCC307_0968).
- N-Succinyl-2-L-amino-6-oxoheptanedioate <=> N-Succinyl-LL-2,6-diaminoheptanedioate. N-Succinyl-LL-2,6-diaminoheptanedioate + 2-Oxoglutarate <=> N-Succinyl-2-L-amino-6-oxoheptanedioate + L-Glutamate (R04475, EC 2.6.1.17). Catalysed by acetylornithine/N-succinyldiaminopimelate aminotransferase: argD.
- Coproporphyrin III <=> Fe-coproporphyrin III. Fe-coproporphyrin III + 2 H+ <=> Coproporphyrin III + Fe2+ (R11329, EC 4.99.1.9). Catalysed by protoporphyrin/coproporphyrin ferrochelatase: hemH.
- Oxaloacetate + Propanoyl-CoA <=> 2-Methylcitrate. 2-Methylcitrate + CoA <=> Propanoyl-CoA + Oxaloacetate + H2O (R00931, EC 2.3.3.5). Catalysed by 2-methylcitrate synthase: gltA.
- (Z)-But-2-ene-1,2,3-tricarboxylate <=> (2S,3R)-3-Hydroxybutane-1,2,3-tricarboxylate. (2S,3R)-3-Hydroxybutane-1,2,3-tricarboxylate <=> (Z)-But-2-ene-1,2,3-tricarboxylate + H2O (R04425, EC 4.2.1.99). Catalysed by aconitate hydratase 2 / 2-methylisocitrate dehydratase: acnB.
- L-Leucine <=> 4-Methyl-2-oxopentanoate. L-Leucine + 2-Oxoglutarate <=> 4-Methyl-2-oxopentanoate + L-Glutamate (R01090, EC 2.6.1.42). Catalysed by branched-chain amino acid aminotransferase: ilvE.
- Oxaloacetate <=> L-Aspartate. L-Aspartate + 2-Oxoglutarate <=> Oxaloacetate + L-Glutamate (R00355, EC 2.6.1.1). Catalysed by aspartate aminotransferase: aspC.
- Anthraniloyl-CoA <=> 2-Methylquinolin-4-ol. Anthraniloyl-CoA + 2 Malonyl-CoA <=> 2-Methylquinolin-4-ol + 3 CO2 + 3 CoA (R12049, EC 2.3.1.-). Catalysed by acyl carrier protein: acpP (SynRCC307_0132).
- Indoleglycerol phosphate <=> Indole. Indoleglycerol phosphate <=> Indole + D-Glyceraldehyde 3-phosphate (R02340, EC 4.2.1.20). Catalysed by tryptophan synthase alpha chain: trpA; tryptophan synthase beta chain: trpB.
- Acetate <=> Acetyl-CoA. ATP + Acetate + CoA <=> AMP + Diphosphate + Acetyl-CoA (R00235, EC 6.2.1.1). Catalysed by acetyl-CoA synthetase: acsA (SynRCC307_1345).
- L-Gulonate <=> L-Gulono-1,4-lactone. L-Gulono-1,4-lactone + H2O <=> L-Gulonate (R02933, EC 3.1.1.17). Catalysed by gluconolactonase: SynRCC307_1922.
- 5,10-Methylenetetrahydrofolate <=> 5-Methyltetrahydrofolate. 5-Methyltetrahydrofolate + NAD+ <=> 5,10-Methylenetetrahydrofolate + NADH + H+ (R07168, EC 1.5.1.54). Catalysed by methylenetetrahydrofolate reductase (NADH): metF (SynRCC307_0227).
- 2-Dehydro-3-deoxy-6-phospho-D-gluconate <=> D-Glyceraldehyde 3-phosphate + Pyruvate (R05605, EC 4.1.2.14). Catalysed by 2-dehydro-3-deoxyphosphogluconate aldolase / (4S)-4-hydroxy-2-oxoglutarate aldolase: kdgA (SynRCC307_2192).
- Thiamin monophosphate <=> Thiamine. Thiamin monophosphate + H2O <=> Thiamine + Orthophosphate (R02135, EC 3.1.3.100). Catalysed by ribosome biogenesis GTPase / thiamine phosphate phosphatase: engC (SynRCC307_0024).
- 2-trans,6-trans-Farnesal <=> Farnesoic acid. 2-trans,6-trans-Farnesal + NAD+ + H2O <=> Farnesoic acid + NADH + H+ (R08146, EC 1.2.1.3). Catalysed by aldehyde dehydrogenase (NAD+): SynRCC307_0455.
- 3-Ureidopropionate <=> beta-Alanine. 3-Ureidopropionate + H2O <=> beta-Alanine + CO2 + Ammonia (R00905, EC 3.5.1.6). Catalysed by beta-ureidopropionase / N-carbamoyl-L-amino-acid hydrolase: SynRCC307_1123.
- (R)-3-Ureidoisobutyrate <=> (R)-3-Amino-2-methylpropanoate. (R)-3-Ureidoisobutyrate + H2O <=> (R)-3-Amino-2-methylpropanoate + CO2 + Ammonia (R04666, EC 3.5.1.6). Catalysed by beta-ureidopropionase / N-carbamoyl-L-amino-acid hydrolase: SynRCC307_1123.
- Starch <=> Maltodextrin. Starch + n H2O <=> (n+1) Maltodextrin (R11261, EC 3.2.1.68). Catalysed by isoamylase: SynRCC307_0479.
- L-Threonine <=> 2-Oxobutanoate. L-Threonine <=> 2-Oxobutanoate + Ammonia (R00996, EC 4.3.1.19). Catalysed by threonine dehydratase: ilvA (SynRCC307_1391).
- 7,8-Dihydroneopterin 3'-triphosphate <=> 6-Pyruvoyltetrahydropterin. 7,8-Dihydroneopterin 3'-triphosphate <=> 6-Pyruvoyltetrahydropterin + Triphosphate (R04286, EC 4.2.3.12). Catalysed by 6-pyruvoyltetrahydropterin/6-carboxytetrahydropterin synthase: SynRCC307_0292, SynRCC307_1620.
- Ammonia <=> L-Glutamine. ATP + L-Glutamate + Ammonia <=> ADP + Orthophosphate + L-Glutamine (R00253, EC 6.3.1.2). Catalysed by glutamine synthetase: glnA (SynRCC307_1296).
- (2R)-O-Phospho-3-sulfolactate <=> (2R)-3-Sulfolactate. (2R)-O-Phospho-3-sulfolactate + H2O <=> (2R)-3-Sulfolactate + Orthophosphate (R05789, EC 3.1.3.71). Catalysed by 2-phosphosulfolactate phosphatase: comB (SynRCC307_1155).
- L-Tyrosine <=> 3-(4-Hydroxyphenyl)pyruvate. L-Tyrosine + 2-Oxoglutarate <=> 3-(4-Hydroxyphenyl)pyruvate + L-Glutamate (R00734, EC 2.6.1.1, 2.6.1.9). Catalysed by aspartate aminotransferase: aspC; histidinol-phosphate aminotransferase: hisC.
- L-Serine <=> Pyruvate. L-Serine <=> Pyruvate + Ammonia (R00220, EC 4.3.1.19). Catalysed by threonine dehydratase: ilvA.
- 3-Aminopropanal <=> beta-Alanine. 3-Aminopropanal + NAD+ + H2O <=> beta-Alanine + NADH + H+ (R00904, EC 1.2.1.3). Catalysed by aldehyde dehydrogenase (NAD+): SynRCC307_0455.
- 8-Amino-7-(carboxyamino)nonanoate <=> Dethiobiotin. 8-Amino-7-(carboxyamino)nonanoate + ATP <=> Dethiobiotin + ADP + Orthophosphate (R12934, EC 6.3.3.3). Catalysed by dethiobiotin synthetase: bioD.
- L-Histidine <=> Hercynine. L-Histidine + 3 S-Adenosyl-L-methionine + H+ <=> Hercynine + 3 S-Adenosyl-L-homocysteine (R01169, EC 2.1.1.44). Catalysed by L-histidine Nalpha-methyltransferase: SynRCC307_0119.
- Decaprenol phosphate + UDP-N-acetyl-D-glucosamine <=> GlcNAc-pyrophosphoryldecaprenol. UDP-N-acetyl-D-glucosamine + Decaprenol phosphate <=> UMP + GlcNAc-pyrophosphoryldecaprenol (R12075, EC 2.7.8.35). Catalysed by UDP-GlcNAc:undecaprenyl-phosphate/decaprenyl-phosphate GlcNAc-1-phosphate transferase: rfe (SynRCC307_2329).
- S-Adenosyl-L-homocysteine <=> L-Homocysteine. S-Adenosyl-L-homocysteine + H2O <=> Adenosine + L-Homocysteine (R00192, EC 3.13.2.1). Catalysed by adenosylhomocysteinase: ahcY (SynRCC307_0106).
- 1D-myo-Inositol 3-phosphate <=> myo-Inositol. 1D-myo-Inositol 3-phosphate + H2O <=> myo-Inositol + Orthophosphate (R01187, EC 3.1.3.25). Catalysed by myo-inositol-1(or 4)-monophosphatase: SynRCC307_0310, suhB (SynRCC307_1368).
- N4-Acetylaminobutanal <=> 4-Acetamidobutanoate. N4-Acetylaminobutanal + NAD+ + H2O <=> 4-Acetamidobutanoate + NADH + H+ (R05050, EC 1.2.1.3). Catalysed by aldehyde dehydrogenase (NAD+): SynRCC307_0455.
- UDP-alpha-D-galactose <=> UDP-glucose. UDP-glucose <=> UDP-alpha-D-galactose (R00291, EC 5.1.3.2). Catalysed by UDP-glucose 4-epimerase: galE (SynRCC307_0159).
- 1-Acyl-sn-glycerol 3-phosphate <=> Phosphatidate. Phosphatidate + CoA <=> 1-Acyl-sn-glycerol 3-phosphate + Acyl-CoA (R02241, EC 2.3.1.51). Catalysed by 1-acyl-sn-glycerol-3-phosphate acyltransferase: plsC (SynRCC307_0246).
- 2,5-Dioxopentanoate <=> 2-Oxoglutarate. 2,5-Dioxopentanoate + NADP+ + H2O <=> 2-Oxoglutarate + NADPH + H+ (R00264, EC 1.2.1.3). Catalysed by aldehyde dehydrogenase (NAD+): SynRCC307_0455.
- (S)-1-Pyrroline-5-carboxylate <=> L-Proline. L-Proline + NAD+ <=> (S)-1-Pyrroline-5-carboxylate + NADH + H+ (R01248, EC 1.5.1.2). Catalysed by pyrroline-5-carboxylate reductase: proC.
- 4-Amino-5-hydroxymethyl-2-methylpyrimidine diphosphate + 4-Methyl-5-(2-phosphooxyethyl)thiazole <=> Thiamin monophosphate. 4-Amino-5-hydroxymethyl-2-methylpyrimidine diphosphate + 4-Methyl-5-(2-phosphooxyethyl)thiazole <=> Diphosphate + Thiamin monophosphate (R03223, EC 2.5.1.3). Catalysed by thiamine-phosphate pyrophosphorylase: thiE.
- delta-Carotene <=> alpha-Carotene (R06962, EC 5.5.1.19). Catalysed by lycopene beta-cyclase: crtL.
- beta-Carotene <=> Echinenone. beta-Carotene + 2 Reduced acceptor + 2 Oxygen <=> Echinenone + 2 Acceptor + 3 H2O (R05345, EC 1.14.99.63). Catalysed by beta-carotene/zeaxanthin 4-ketolase: SynRCC307_1993.
- Echinenone <=> Canthaxanthin. Echinenone + 2 Reduced acceptor + 2 Oxygen <=> Canthaxanthin + 2 Acceptor + 3 H2O (R07563, EC 1.14.99.63). Catalysed by beta-carotene/zeaxanthin 4-ketolase: SynRCC307_1993.
- 1,6-Anhydro-N-acetyl-beta-muramate <=> N-Acetylmuramic acid 6-phosphate. ATP + 1,6-Anhydro-N-acetyl-beta-muramate + H2O <=> ADP + N-Acetylmuramic acid 6-phosphate (R12755, EC 2.7.1.170). Catalysed by anhydro-N-acetylmuramic acid kinase: SynRCC307_0385.
- 3-Phospho-D-glycerate <=> 3-Phosphonooxypyruvate. 3-Phospho-D-glycerate + NAD+ <=> 3-Phosphonooxypyruvate + NADH + H+ (R01513, EC 1.1.1.95). Catalysed by D-3-phosphoglycerate dehydrogenase / 2-oxoglutarate reductase: serA (SynRCC307_1844).
- L-Arogenate <=> L-Tyrosine. L-Arogenate + NADP+ <=> L-Tyrosine + CO2 + NADPH + H+ (R00733, EC 1.3.1.78). Catalysed by arogenate dehydrogenase (NADP+): tyrA (SynRCC307_2107).
- Phosphatidate <=> CDP-diacylglycerol. CTP + Phosphatidate <=> Diphosphate + CDP-diacylglycerol (R01799, EC 2.7.7.41). Catalysed by phosphatidate cytidylyltransferase: cdsA (SynRCC307_0784).
- L-Arogenate <=> L-Phenylalanine. L-Arogenate <=> L-Phenylalanine + H2O + CO2 (R00691, EC 4.2.1.51). Catalysed by prephenate dehydratase: pheA.
- UDP-glucuronate <=> UDP-D-xylose. UDP-glucuronate <=> UDP-D-xylose + CO2 (R01384, EC 4.1.1.35). Catalysed by UDP-glucuronate decarboxylase: SynRCC307_0186.
- gamma-L-Glutamyl-L-cysteine <=> Glutathione. ATP + gamma-L-Glutamyl-L-cysteine + Glycine <=> ADP + Orthophosphate + Glutathione (R00497, EC 6.3.2.3). Catalysed by glutathione synthase: gshB (SynRCC307_2251).
- 2-Methyl-6-solanyl-1,4-benzoquinol <=> Plastoquinol-9. S-Adenosyl-L-methionine + 2-Methyl-6-solanyl-1,4-benzoquinol <=> S-Adenosyl-L-homocysteine + Plastoquinol-9 (R10709, EC 2.1.1.295). Catalysed by MPBQ/MSBQ methyltransferase: SynRCC307_2173.
- UDP-N-acetyl-alpha-D-glucosamine <=> UDP-N-acetyl-D-mannosamine (R00420, EC 5.1.3.14). Catalysed by UDP-N-acetylglucosamine 2-epimerase (non-hydrolysing): nfrC (SynRCC307_0714).
- Hexadecanoic acid <=> Palmitoyl-CoA. ATP + Hexadecanoic acid + CoA <=> AMP + Palmitoyl-CoA + Diphosphate (R01280, EC 6.2.1.3). Catalysed by long-chain-fatty-acid---CoA ligase: fadD (SynRCC307_1796).
- Ubiquinone + NADH + H+ => Ubiquinol + NAD+. Ubiquinone + NADH + H+ + 4 H+ <=> Ubiquinol + NAD+ + 4 H+ (R11945, EC 7.1.1.2). Catalysed by NAD(P)H-quinone oxidoreductase subunit 1: ndhA (SynRCC307_2277); NAD(P)H-quinone oxidoreductase subunit 2: ndhB (SynRCC307_0659); NAD(P)H-quinone oxidoreductase subunit 3: ndhC (SynRCC307_0213); NAD(P)H-quinone oxidoreductase subunit 4: ndhD (SynRCC307_0231), ndhD (SynRCC307_0828), ndhD (SynRCC307_0942); NAD(P)H-quinone oxidoreductase subunit 4L: ndhE (SynRCC307_2280); NAD(P)H-quinone oxidoreductase subunit 5: ndhF (SynRCC307_0233), ndhF (SynRCC307_0827); NAD(P)H-quinone oxidoreductase subunit 6: ndhG (SynRCC307_2279); NAD(P)H-quinone oxidoreductase subunit H: ndhH (SynRCC307_2257); NAD(P)H-quinone oxidoreductase subunit I: ndhI (SynRCC307_2278); NAD(P)H-quinone oxidoreductase subunit J: ndhJ (SynRCC307_0215); NAD(P)H-quinone oxidoreductase subunit K: ndhK (SynRCC307_0214); NAD(P)H-quinone oxidoreductase subunit L: ictA (SynRCC307_1602); NAD(P)H-quinone oxidoreductase subunit M: SynRCC307_0237; NAD(P)H-quinone oxidoreductase subunit N: SynRCC307_2115.
- D-Ribose 5-phosphate <=> 5-Phospho-alpha-D-ribose 1-diphosphate. ATP + D-Ribose 5-phosphate <=> AMP + 5-Phospho-alpha-D-ribose 1-diphosphate (R01049, EC 2.7.6.1). Catalysed by ribose-phosphate pyrophosphokinase: prs (SynRCC307_0771).
- Plastoquinol + Oxidized plastocyanin => Plastoquinone + Reduced plastocyanin. Plastoquinol + 2 Oxidized plastocyanin + 2 H+ <=> Plastoquinone + 2 Reduced plastocyanin + 4 H+ (R03817, EC 7.1.1.6). Catalysed by cytochrome b6-f complex iron-sulfur subunit: petC (SynRCC307_0704).
- Plastoquinone + H2O => Plastoquinol + Oxygen. 2 H2O + 2 Plastoquinone + 4 hn <=> Oxygen + 2 Plastoquinol (R09503, EC 1.10.3.9). Catalysed by photosystem II P680 reaction center D1 protein: psbA (SynRCC307_1440), psbA (SynRCC307_1441), psbA (SynRCC307_2009), psbA (SynRCC307_2183); photosystem II P680 reaction center D2 protein: psbD (SynRCC307_0259), psbD (SynRCC307_1695).
- Reduced plastocyanin + Oxidized ferredoxin => Oxidized plastocyanin + Reduced ferredoxin. Reduced plastocyanin + Oxidized ferredoxin + hn <=> Oxidized plastocyanin + Reduced ferredoxin (R09542, EC 1.97.1.12). Catalysed by photosystem I P700 chlorophyll a apoprotein A1: psaA (SynRCC307_2158); photosystem I P700 chlorophyll a apoprotein A2: psaB (SynRCC307_2157); photosystem I iron-sulfur center: psaC (SynRCC307_0133).
- 2-Oxoadipate <=> Glutaryl-CoA. 2-Oxoadipate + CoA + NAD+ <=> Glutaryl-CoA + CO2 + NADH + H+ (R01933, EC 1.2.1.-). Catalysed by dihydrolipoyl dehydrogenase: lpdA.
- Malonyl-[acyl-carrier protein] + Hexadecanoyl-[acp] <=> 3-Oxostearoyl-[acp]. Hexadecanoyl-[acp] + Malonyl-[acyl-carrier protein] <=> 3-Oxostearoyl-[acp] + Acyl-carrier protein + CO2 (R07762, EC 2.3.1.179). Catalysed by 3-oxoacyl-[acyl-carrier-protein] synthase II: fabF.
- 3-Oxostearoyl-[acp] <=> (3R)-3-Hydroxyoctadecanoyl-[acyl-carrier protein]. 3-Oxostearoyl-[acp] + NADPH + H+ <=> (3R)-3-Hydroxyoctadecanoyl-[acyl-carrier protein] + NADP+ (R07763, EC 1.1.1.100). Catalysed by 3-oxoacyl-[acyl-carrier protein] reductase: fabG.
- (3R)-3-Hydroxyoctadecanoyl-[acyl-carrier protein] <=> (2E)-Octadecenoyl-[acp]. (3R)-3-Hydroxyoctadecanoyl-[acyl-carrier protein] <=> (2E)-Octadecenoyl-[acp] + H2O (R07764, EC 2.3.1.-, 4.2.1.-). Catalysed by 3-hydroxyacyl-[acyl-carrier-protein] dehydratase: fabZ.
- (2E)-Octadecenoyl-[acp] <=> Octadecanoyl-[acyl-carrier protein]. (2E)-Octadecenoyl-[acp] + NADH + H+ <=> Octadecanoyl-[acyl-carrier protein] + NAD+ (R07765, EC 1.3.1.9). Catalysed by enoyl-[acyl-carrier protein] reductase I: fabI.
- Octanoic acid <=> [Lipoyl-carrier protein E2]-N6-octanoyl-L-lysine. ATP + Octanoic acid + Lipoyl-carrier protein E2 <=> [Lipoyl-carrier protein E2]-N6-octanoyl-L-lysine + AMP + Diphosphate (R12429, EC 6.3.1.20). Catalysed by lipoate---protein ligase: lplA (SynRCC307_1578).
- Zeaxanthin <=> Adonixanthin. Zeaxanthin + 2 Reduced acceptor + 2 Oxygen <=> Adonixanthin + 2 Acceptor + 3 H2O (R07571, EC 1.14.99.64). Catalysed by beta-carotene/zeaxanthin 4-ketolase: SynRCC307_1993.
